# Thiamine metabolism - Prochlorococcus marinus subsp. pastoris CCMP1986
KEGG pathway pmm00730
Organism: Prochlorococcus marinus subsp. pastoris CCMP1986 (Prokaryotes > Bacteria > Cyanobacteriota > Prochlorococcus)
Genes are placed on KEGG's reference pathway by orthology. The organism may not use every step.
Class: Metabolism > Metabolism of cofactors and vitamins

[Thiamine biosynthesis, prokaryotes, AIR (+ DXP/glycine) => TMP/TPP (module M00895, partly present)]
Step 1: Sulfur-carrier protein => Adenylyl-[sulfur-carrier protein]. Reaction R07459. No gene is listed for this step.
Step 2: Adenylyl-[sulfur-carrier protein] => Thiocarboxy-[sulfur-carrier protein]. Reaction R07461. No gene is listed for this step.
Step 3: New starting compound: Glycine => Iminoglycine. Glycine + Oxygen <=> Iminoglycine + Hydrogen peroxide (R07463, EC 1.4.3.19). Catalysed by glycine oxidase: thiO (PMM0047).
Step 4: 1-Deoxy-D-xylulose 5-phosphate + Iminoglycine + Thiocarboxy-[sulfur-carrier protein] => 2-[(2R,5Z)-2-Carboxy-4-methylthiazol-5(2H)-ylidene]ethyl phosphate. 1-Deoxy-D-xylulose 5-phosphate + Iminoglycine + Thiocarboxy-[sulfur-carrier protein] <=> 2-[(2R,5Z)-2-Carboxy-4-methylthiazol-5(2H)-ylidene]ethyl phosphate + Sulfur-carrier protein + 2 H2O (R10247, EC 2.8.1.10). Catalysed by thiazole synthase: thiG (PMM1664).
Step 5: 2-[(2R,5Z)-2-Carboxy-4-methylthiazol-5(2H)-ylidene]ethyl phosphate => 2-(2-Carboxy-4-methylthiazol-5-yl)ethyl phosphate. Reaction R09977. No gene is listed for this step.
Step 6: New starting compound: Aminoimidazole ribotide => 4-Amino-2-methyl-5-(phosphooxymethyl)pyrimidine. Aminoimidazole ribotide + S-Adenosyl-L-methionine <=> 4-Amino-2-methyl-5-(phosphooxymethyl)pyrimidine + 5'-Deoxyadenosine + L-Methionine + Formate + CO (R03472, EC 4.1.99.17). Catalysed by phosphomethylpyrimidine synthase: thiC (PMM1611).
Step 7: 4-Amino-2-methyl-5-(phosphooxymethyl)pyrimidine => 4-Amino-5-hydroxymethyl-2-methylpyrimidine diphosphate. ATP + 4-Amino-2-methyl-5-(phosphooxymethyl)pyrimidine <=> ADP + 4-Amino-5-hydroxymethyl-2-methylpyrimidine diphosphate (R04509, EC 2.7.4.7). Catalysed by hydroxymethylpyrimidine/phosphomethylpyrimidine kinase: thiD (PMM0358).
Step 8: 4-Amino-5-hydroxymethyl-2-methylpyrimidine diphosphate + 2-(2-Carboxy-4-methylthiazol-5-yl)ethyl phosphate => Thiamin monophosphate. 4-Amino-5-hydroxymethyl-2-methylpyrimidine diphosphate + 2-(2-Carboxy-4-methylthiazol-5-yl)ethyl phosphate <=> Thiamin monophosphate + Diphosphate + CO2 (R10712, EC 2.5.1.3). Catalysed by thiamine-phosphate pyrophosphorylase: thiE (PMM1274).
Step 9: Thiamin monophosphate => Thiamin diphosphate. ATP + Thiamin monophosphate <=> ADP + Thiamin diphosphate (R00617, EC 2.7.4.16). Catalysed by thiamine-monophosphate kinase: thiL (PMM0024).

[Thiamine salvage pathway, HMP/HET => TMP (module M00899, partly present)]
Step 1: 5-(2-Hydroxyethyl)-4-methylthiazole => 4-Methyl-5-(2-phosphooxyethyl)thiazole. Reaction R04448. No gene is listed for this step.
Step 2: New starting compound: 4-Amino-5-hydroxymethyl-2-methylpyrimidine => 4-Amino-2-methyl-5-(phosphooxymethyl)pyrimidine. ATP + 4-Amino-5-hydroxymethyl-2-methylpyrimidine <=> ADP + 4-Amino-2-methyl-5-(phosphooxymethyl)pyrimidine (R03471, EC 2.7.1.49). Catalysed by hydroxymethylpyrimidine/phosphomethylpyrimidine kinase: thiD.
Step 3: 4-Amino-2-methyl-5-(phosphooxymethyl)pyrimidine => 4-Amino-5-hydroxymethyl-2-methylpyrimidine diphosphate. Reaction R04509 (thiD), as in step 7 of module M00895.
Step 4: 4-Amino-5-hydroxymethyl-2-methylpyrimidine diphosphate + 4-Methyl-5-(2-phosphooxyethyl)thiazole => Thiamin monophosphate. 4-Amino-5-hydroxymethyl-2-methylpyrimidine diphosphate + 4-Methyl-5-(2-phosphooxyethyl)thiazole <=> Diphosphate + Thiamin monophosphate (R03223, EC 2.5.1.3). Catalysed by thiamine-phosphate pyrophosphorylase: thiE.

[Further reactions]
* Thiamin monophosphate => Thiamine. Thiamin monophosphate + H2O <=> Thiamine + Orthophosphate (R02135, EC 3.1.3.100). Catalysed by ribosome biogenesis GTPase / thiamine phosphate phosphatase: PMM0019.
* Thiamin diphosphate => Thiamin monophosphate. Thiamin diphosphate + H2O <=> Thiamin monophosphate + Orthophosphate (R00615, EC 3.6.1.-). Catalysed by ribosome biogenesis GTPase / thiamine phosphate phosphatase: PMM0019.
* Thiamin diphosphate => Thiamin triphosphate. Thiamin diphosphate + ADP <=> Thiamin triphosphate + AMP (R11319, EC 2.7.4.3). Catalysed by adenylate kinase: adk (PMM1539).
* Thiamine => 4-Amino-5-hydroxymethyl-2-methylpyrimidine + 5-(2-Hydroxyethyl)-4-methylthiazole. Thiamine + H2O <=> 4-Amino-5-hydroxymethyl-2-methylpyrimidine + 5-(2-Hydroxyethyl)-4-methylthiazole + H+ (R02133, EC 3.5.99.2). Catalysed by thiaminase (transcriptional activator TenA): PMM0357.
* 4-Amino-5-aminomethyl-2-methylpyrimidine => 4-Amino-5-hydroxymethyl-2-methylpyrimidine. 4-Amino-5-aminomethyl-2-methylpyrimidine + H2O <=> 4-Amino-5-hydroxymethyl-2-methylpyrimidine + Ammonia (R09993, EC 3.5.99.2). Catalysed by thiaminase (transcriptional activator TenA): PMM0357.
* D-Glyceraldehyde 3-phosphate + Pyruvate => 1-Deoxy-D-xylulose 5-phosphate. Pyruvate + D-Glyceraldehyde 3-phosphate <=> 1-Deoxy-D-xylulose 5-phosphate + CO2 (R05636, EC 2.2.1.7). Catalysed by 1-deoxy-D-xylulose-5-phosphate synthase: Dxs (PMM0907).
* [Enzyme]-cysteine + L-Cysteine => [Enzyme]-S-sulfanylcysteine. [Enzyme]-cysteine + L-Cysteine <=> [Enzyme]-S-sulfanylcysteine + L-Alanine (R07460, EC 2.8.1.7). Catalysed by cysteine desulfurase: PMM0170, nifS (PMM0887).
